One subsystem of blankName (saracardoso/Metabolic_Models), a genome-scale metabolic model of Homo sapiens: 52 reactions and 48 genes.

reaction | equation | compartment | EC | gene rule | PMID
MAR03747 | AKG + valine → 3-methyl-2-oxobutyrate + glutamate | cytosol | 2.6.1.42 | BCAT1 | -
Formation of 2-Hydroxy-Isovalerate | 3-methyl-2-oxobutyrate + H+ + NADH ⇌ NAD+ + 2-Hydroxy-Isovalerate | cytosol | 1.1.1.27 | (LDHB and LDHA) or LDHB or LDHA or UEVLD or LDHC or LDHAL6A or LDHAL6B | 1429566
MAR03777 | AKG + isoleucine → 2-oxo-3-methylvalerate + glutamate | cytosol | 2.6.1.42 | BCAT1 | -
Formation of 2-Hydroxy-3-Methyl-Valerate | 2-oxo-3-methylvalerate + H+ + NADH → NAD+ + 2-Hydroxy-3-Methyl-Valerate | cytosol | 1.1.1.27 | (LDHB and LDHA) or LDHB or LDHA or UEVLD or LDHC or LDHAL6A or LDHAL6B | 1429566 Closed in the default model.
MAR04797 | 2-methyl-3-oxopropanoate + H2O + NAD+ → 2 H+ + methylmalonate + NADH | cytosol | 1.2.1.3 | ALDH3A2 or ALDH2 or ALDH1B1 or ALDH9A1 or ALDH7A1 | 10947204, 10989432, 1527093, 16683190, 8120000, 8155713, 8634152, 9787093 Closed in the default model.
MAR06923 | AKG + leucine → 4-methyl-2-oxopentanoate + glutamate | cytosol | 2.6.1.42, 2.6.1.6 | BCAT1 | -
MAR06924 | 4-methyl-2-oxopentanoate + O2 → beta-hydroxy-beta-methylbutyrate + CO2 | cytosol | 1.13.11.- | ALOXE3 or ALOX12B or IDO2 | 11027593, 11027593, 11027593, 11027593
MAR03769 | 3-methylcrotonyl-CoA + ubiquinol ⇌ isovaleryl-CoA + ubiquinone | mitochondria | 1.3.8.4 | IVD | 3597357, 9214289
MAR03773 | 3-methylcrotonyl-CoA + ATP + HCO3- → 3-methylglutaconyl-CoA + ADP + H+ + Pi | mitochondria | 6.4.1.4 | MCCC1 and MCCC2 | 11401427 Closed in the default model.
MAR03775 | 3-methylglutaconyl-CoA + H2O → HMG-CoA | mitochondria | 4.2.1.18 | AUH | 3071703 Closed in the default model.
Formation of 3-Methyl-Glutaconate | 3-methylglutaconyl-CoA + H2O → CoA + H+ + 3-Methyl-Glutaconate | mitochondria | - | - | 7603789 Closed in the default model.
MAR03790 | 2-methyl-3-oxopropanoate + H2O + O2 → H+ + H2O2 + methylmalonate | cytosol | 1.2.3.1 | AOX1 | 11569919, 16143537 Closed in the default model.
Glycine N-Acyltransferase, Phenylacetate | glycine + phenylacetyl-CoA → CoA + H+ + Phenylacetylglycine_phacgly | cytosol | 2.3.1.13 | - | - Closed in the default model.
Formation of 3-Hydroxy-3-Methyl-Glutarate | H2O + HMG-CoA → CoA + H+ + 3-Hydroxy-3-Methyl-Glutarate | cytosol | - | - | 11755680, 20470824
Formation of 3-Methyl-Glutarate | H+ + NADPH + 3-Methyl-Glutaconate → NADP+ + 3-Methyl-Glutarate | cytosol | - | - | 20882351, 21050883 Closed in the default model.
Formation of 3-Hydroxy-Isovalerate | H2O + 3-Hydroxyisovaleryl Coenzyme A → CoA + H+ + 3-Hydroxyisovaleric Acid | mitochondria | - | - | 4684367, 7116632 Closed in the default model.
MAR03206 | 2-methylacetoacetyl-CoA + CoA → acetyl-CoA + propanoyl-CoA | mitochondria | 2.3.1.16 | HADHA and HADHB and ACAA2 | 10064897, 1121274, 15043762, 2575092, 6378901, 7958339
Acetylation of Isoleucine | acetyl-CoA + isoleucine → CoA + H+ + Acetyl Isoleucine (Chemspider Id: 9964364) | mitochondria | - | - | 24816252 Closed in the default model.
Acetylation of Leucine | acetyl-CoA + leucine → CoA + H+ + N-Acetylleucine | mitochondria | - | - | 24816252 Closed in the default model.
MAR03208 | ATP + HCO3- + propanoyl-CoA → ADP + H+ + methylmalonyl-CoA + Pi | mitochondria | 6.4.1.3 | PCCB and PCCA | 2740237, 6765947 Closed in the default model.
MAR03213 | methylmalonyl-CoA → (R)-methylmalonyl-CoA | mitochondria | 5.1.99.1 | MCEE | 11481338, 2862845, 3071715, 13934211, 11481338 Closed in the default model.
MAR03215 | (R)-methylmalonyl-CoA → succinyl-CoA | mitochondria | 5.4.99.2 | MMUT | 2453061, 6124211, 9285782
MAR08787 | H+ + methylmalonyl-CoA → CO2 + propanoyl-CoA | mitochondria | 4.1.1.9 | MLYCD | - Closed in the default model.
MAR03211 | propanoyl-CoA + ubiquinone → acrylyl-CoA + ubiquinol | mitochondria | 1.3.8.7 | ACADM | 10502673, 3597357, 4062874
MAR03796 | AMP + H+ + propanoyl-CoA → CoA + propinol adenylate | mitochondria | 6.2.1.1, 6.2.1.17 | ACSS3 or ACSS2 or ACSS1 | 10843999, 1924964, 2009071, 2884217, 7341659 Closed in the default model.
(S)-Methylmalonyl Coenzyme A Hydrolase | H2O + methylmalonyl-CoA → CoA + H+ + methylmalonate | mitochondria | 3.1.2.17 | - | 3071714, 6885824 Closed in the default model.
MAR03763 | CoA + H+ + methylmalonate → (R)-methylmalonyl-CoA + H2O | mitochondria | 3.1.2.17, 1.2.1.18 | ALDH6A1 | 3071714, 6885824
MAR03744 | AKG + valine → 3-methyl-2-oxobutyrate + glutamate | mitochondria | 2.6.1.42 | BCAT2 | 12234469, 12504794, 8938168, 9681479, 974100
MAR03748 | 3-methyl-2-oxobutyrate + CoA + NAD+ → CO2 + isobutyryl-CoA + NADH | mitochondria | 1.2.1.25 | BCKDHB and TMEM91 and BCKDHA | -
MAR06417 | CoA + S-(2-methylpropanoyl)-dihydrolipoamide ⇌ dihydrolipoamide + isobutyryl-CoA | mitochondria | 2.3.1.168 | DBT | 9665099, 2699399, 9665099, 2699399
MAR03751 | isobutyryl-CoA + ubiquinone → methacrylyl-CoA + ubiquinol | mitochondria | 1.3.8.1, 1.3.99.12 | ACADS or ACADSB | 12855692, 6401712, 6874697, 3597357 Closed in the default model.
MAR03753 | H2O + methacrylyl-CoA → 3-hydroxyisobutyryl-CoA | mitochondria | 4.2.1.17 | HADHA and EHHADH and ECHS1 | 10671535, 12467702
MAR03755 | 3-hydroxyisobutyryl-CoA + H2O → 3-hydroxyisobutyrate + CoA + H+ | mitochondria | 3.1.2.4 | HIBCH | 11580916, 8188708
MAR03757 | 3-hydroxyisobutyrate + NAD+ → 2-methyl-3-oxopropanoate + H+ + NADH | mitochondria | 1.1.1.31, 1.1.1.35 | HSD17B10 or HIBADH or HADH | 10329704, 10989433, 16466957, 16794601, 6773478, 8313870, 8687463
MAR03761 | 2-methyl-3-oxopropanoate + CoA + NAD+ → (R)-methylmalonyl-CoA + H+ + NADH | mitochondria | 1.2.1.18 | ALDH6A1 | 10989432, 2768248
MAR03795 | 2-methyl-3-oxopropanoate + CoA + NAD+ → CO2 + NADH + propanoyl-CoA | mitochondria | 1.2.1.27 | ALDH6A1 | 10989432, 1527093, 2768248, 8120000
MAR08088 | 2-methyl-3-oxopropanoate + glutamate ⇌ AKG + L-3-amino-isobutanoate | mitochondria | 2.6.1.22 | ABAT | -
MAR03778 | AKG + isoleucine → 2-oxo-3-methylvalerate + glutamate | mitochondria | 2.6.1.42 | BCAT2 | 12234469, 12504794, 8938168, 9681479, 974100
MAR06419 | 2-oxo-3-methylvalerate + H+ + lipoamide → CO2 + S-(2-methylbutanoyl)-dihydrolipoamide | mitochondria | 1.2.4.4 | BCKDHB and TMEM91 and BCKDHA | 11839747, 12387880, 15576032
MAR06420 | CoA + S-(2-methylbutanoyl)-dihydrolipoamide → 2-methylbutyryl-CoA + dihydrolipoamide | mitochondria | 2.3.1.168 | DBT | 1943690
MAR03783 | 2-methylbutyryl-CoA + ubiquinone → tiglyl-CoA + ubiquinol | mitochondria | 1.3.8.1, 1.3.99.12 | ACADS or ACADSB | 6401712 Closed in the default model.
MAR03785 | H2O + tiglyl-CoA → (S)-3-hydroxy-2-methylbutyryl-CoA | mitochondria | 4.2.1.17 | HADHA and EHHADH and ECHS1 | 10671535, 12467702
MAR03823 | (S)-3-hydroxy-2-methylbutyryl-CoA + NAD+ ⇌ 2-methylacetoacetyl-CoA + H+ + NADH | mitochondria | 1.1.1.178, 1.1.1.35 | HSD17B10 or HADH | 10329704, 7639524, 8687463
Formation of 2-Methyl-3-Hydroxy-Butyrate | (S)-3-hydroxy-2-methylbutyryl-CoA + H2O → CoA + H+ + 2-Methyl-3-Hydroxy-Butyrate | mitochondria | - | - | 10755375, 1861461, 8487503 Closed in the default model.
MAR03780 | 2-oxo-3-methylvalerate + CoA + NAD+ → 2-methylbutyryl-CoA + CO2 + NADH | mitochondria | 1.2.1.25 | BCKDHB and TMEM91 and BCKDHA | -
MAR03792 | 2-methyl-3-oxopropanoate + glutamate → AKG + D-3-amino-isobutanoate | mitochondria | 2.6.1.22, 2.6.1.40 | AGXT2 or ABAT | 5773299 Closed in the default model.
MAR03765 | AKG + leucine → 4-methyl-2-oxopentanoate + glutamate | mitochondria | 2.6.1.42, 2.6.1.6 | BCAT2 | 12234469, 12504794, 8938168, 9681479, 974100
MAR06421 | 4-methyl-2-oxopentanoate + H+ + lipoamide → CO2 + S-(3-methylbutanoyl)-dihydrolipoamide | mitochondria | 1.2.4.4 | BCKDHB and TMEM91 and BCKDHA | 11839747, 12387880, 15576032
MAR06422 | CoA + S-(3-methylbutanoyl)-dihydrolipoamide → dihydrolipoamide + isovaleryl-CoA | mitochondria | 2.3.1.168 | DBT | 1943690
MAR03767 | 4-methyl-2-oxopentanoate + CoA + NAD+ → CO2 + isovaleryl-CoA + NADH | mitochondria | 1.2.1.25 | BCKDHB and TMEM91 and BCKDHA | -
MAR03759 | 2-methyl-3-oxopropanoate + H2O + NAD+ → 2 H+ + methylmalonate + NADH | mitochondria | 1.2.1.3, 1.2.3.1 | ALDH3A2 or ALDH2 or ALDH1B1 or AOX1 or ALDH9A1 or ALDH7A1 | 10947204, 10989432, 1527093, 16683190, 8120000, 8155713, 8634152, 9787093 Closed in the default model.
MAR06416 | 3-methyl-2-oxobutyrate + H+ + lipoamide → CO2 + S-(2-methylpropanoyl)-dihydrolipoamide | mitochondria | 1.2.4.4 | BCKDHB and TMEM91 and BCKDHA | 11839747, 12387880, 15576032

Subsystem: Valine, leucine, and isoleucine metabolism